One subsystem of Gut microbiome atlas model msp_0903, a genome-scale metabolic model of Oscillibacter sp. 57 20 (metagenomic species pangenome msp_0903): 5 reactions.
The model file names no subsystems; reactions are grouped by the subsystem or pathway that their identifiers have in BiGG, VMH, KEGG or MetaCyc, so a group may be only a fragment of its pathway.

1. pyrimidine phosphatase, EC 3.1.3.-
   H2O + 5-Amino-6--5-phosphoribitylaminouracil → Phosphate + H+ + 4--1-D-Ribitylamino-5-aminouracil  (cytosol)

2. 6,7-Dimethyl-8-(1-D-ribityl)lumazine:6,7-dimethyl-8-(1-D-ribityl), EC 2.5.1.9
   4--1-D-Ribitylamino-5-aminouracil + 3-4-dihydroxy-2-butanone4-phosphate ⇌ 2 H2O + Phosphate + H+ + 6-7-Dimethyl-8--1-D-ribityllumazine  (cytosol)

3. ATP:FMN adenylyltransferase, EC 2.7.7.2
   ATP + FMN → PPi + FAD  (cytosol)

4. Riboflavin-5-phosphate phosphohydrolase (acid optimum), EC 3.1.3.2
   H2O + FMN → Phosphate + H+ + Riboflavin  (cytosol)

5. ATP:riboflavin 5'-phosphotransferase, EC 2.7.1.26
   ATP + Riboflavin → ADP + FMN  (cytosol)

Subsystem: Riboflavin metabolism